# Methane metabolism - Paraburkholderia sp. DD10
KEGG pathway padd00680
Organism: Paraburkholderia sp. DD10 (Prokaryotes > Bacteria > Betaproteobacteria > Paraburkholderia)
Derived from the reference map by orthology, which does not show that the pathway is active here.
Only part of this genome's gene assignments is listed here.
Class: Metabolism > Energy metabolism

## Serine biosynthesis, glycerate-3P => serine (module M00020, partly present)
1) 3-Phospho-D-glycerate => 3-Phosphonooxypyruvate. Reaction R01513.
2) 3-Phosphonooxypyruvate => O-Phospho-L-serine. O-Phospho-L-serine + 2-Oxoglutarate <=> 3-Phosphonooxypyruvate + L-Glutamate (R04173, EC 2.6.1.52). Catalysed by phosphoserine aminotransferase: serC (ACOCG7_26205).
3) O-Phospho-L-serine => L-Serine. O-Phospho-L-serine + H2O <=> L-Serine + Orthophosphate (R00582, EC 3.1.3.3). Catalysed by phosphoserine phosphatase: serB (ACOCG7_19725).

## Further reactions
- Phosphoenolpyruvate => Oxaloacetate. Orthophosphate + Oxaloacetate <=> H2O + Phosphoenolpyruvate + CO2 (R00345, EC 4.1.1.31). Catalysed by phosphoenolpyruvate carboxylase: ppc (ACOCG7_16390).
- Formylmethanofuran => 5-Formyl-5,6,7,8-tetrahydromethanopterin. Formylmethanofuran + 5,6,7,8-Tetrahydromethanopterin <=> Methanofuran + 5-Formyl-5,6,7,8-tetrahydromethanopterin (R03390, EC 2.3.1.101). Catalysed by formylmethanofuran--tetrahydromethanopterin N-formyltransferase: fhcD (ACOCG7_11060).
- 5-Formyl-5,6,7,8-tetrahydromethanopterin <=> 5,10-Methenyltetrahydromethanopterin. 5,10-Methenyltetrahydromethanopterin + H2O <=> 5-Formyl-5,6,7,8-tetrahydromethanopterin + H+ (R03464, EC 3.5.4.27). Catalysed by methenyltetrahydromethanopterin cyclohydrolase: mch (ACOCG7_10930).
- 2-Phospho-D-glycerate <=> 3-Phospho-D-glycerate (R01518, EC 5.4.2.11). Catalysed by 2,3-bisphosphoglycerate-dependent phosphoglycerate mutase: gpmA (ACOCG7_32215).
- Formaldehyde => Formate. Formaldehyde + NAD+ + H2O <=> Formate + NADH + H+ (R00604, EC 1.2.1.46). Catalysed by glutathione-independent formaldehyde dehydrogenase: fdhA (ACOCG7_06435).
